filtered-Reactions.tbl (DriesClose/Validation-PaRMMoSaHN): ethanolamine utilization
Organism: an organism or community that the file does not name
21 reactions and 8 genes.

1. ATP:acetate phosphotransferase, EC 2.7.2.1
   ATP + Acetate <=> ADP + Acetylphosphate  (cytosol)
   Genes: OCPOBL_05090

2. ethanolamine ammonia-lyase (acetaldehyde-forming), EC 4.3.1.7
   Aminoethanol => NH3 + Acetaldehyde  (cytosol)
   Genes: OCPOBL_06525

3. acetaldehyde:NAD+ oxidoreductase (CoA-acetylating), EC 1.2.1.10
   NAD + CoA + Acetaldehyde <=> H+ + NADH + Acetyl-CoA  (cytosol)
   Genes: OCPOBL_06535 or OCPOBL_08295 or OCPOBL_15640

4. Ethanol:NAD+ oxidoreductase, EC 1.1.1.1
   NAD + Ethanol <=> H+ + NADH + Acetaldehyde  (cytosol)
   Genes: OCPOBL_06535 or OCPOBL_08295 or OCPOBL_15640

5. Glycerol:NAD+ oxidoreductase, EC 1.1.1.1
   NAD + Glycerol <=> H+ + NADH + D-Glyceraldehyde  (cytosol)
   Genes: OCPOBL_02805 or OCPOBL_03470 or OCPOBL_06535 or OCPOBL_08295 or OCPOBL_15640

6. butanal:NAD+ oxidoreductase (CoA-acylating), EC 1.2.1.57
   NAD + CoA + Butanal <=> H+ + NADH + Butyryl-CoA  (cytosol)
   Genes: OCPOBL_06535 or OCPOBL_08295 or OCPOBL_15640

7. Retinol:NAD+ oxidoreductase, EC 1.1.1.1
   NAD + Retinol <=> H+ + NADH + Retinal  (cytosol)
   Genes: OCPOBL_06535 or OCPOBL_08295 or OCPOBL_15640

8. Propane-1,3-diol:NAD+ 1-oxidoreductase, EC 1.1.1.1
   H+ + NADH + Propanal <=> NAD + Optal  (cytosol)
   Genes: OCPOBL_06535 or OCPOBL_08295 or OCPOBL_10960 or OCPOBL_15640

9. Phenylethylalcohol:NAD+ oxidoreductase, EC 1.1.1.1
   NAD + 2-phenylethanol <=> H+ + NADH + alpha-Tolualdehyde  (cytosol)
   Genes: OCPOBL_06535 or OCPOBL_08295 or OCPOBL_15640

10. 4-Hydroxyphenylethanol:NAD+ oxidoreductase, EC 1.1.1.1
   NAD + Tyrosol <=> H+ + NADH + 4-Hydroxyphenylacetaldehyde  (cytosol)
   Genes: OCPOBL_06535 or OCPOBL_08295 or OCPOBL_15640

11. rxn03282, EC 1.1.1.1
   NAD + 5beta-Cholestane-3alpha,7alpha,26-triol <=> H+ + NADH + 3alpha,7alpha-Dihydroxy-5beta-cholestan-26-al  (cytosol)
   Genes: OCPOBL_06535 or OCPOBL_08295 or OCPOBL_15640

12. 3,4-Dihydroxyphenylethyleneglycol:NAD+ oxidoreductase, EC 1.1.1.1
   NAD + 3,4-Dihydroxyphenylethyleneglycol <=> H+ + NADH + 3,4-Dihydroxymandelaldehyde  (cytosol)
   Genes: OCPOBL_06535 or OCPOBL_08295 or OCPOBL_15640

13. 3-Methylbutanol:NAD(P) oxidoreductase, EC 1.1.1.1
   NAD + Isoamyl alcohol <=> H+ + NADH + 3-Methylbutanal  (cytosol)
   Genes: OCPOBL_06535 or OCPOBL_08295 or OCPOBL_15640

14. 1-hydroxymethylnaphthalene:NAD+ oxidoreductase, EC 1.1.1.1
   NAD + 1-Naphthalenemethanol <=> H+ + NADH + 1-Naphthaldehyde  (cytosol)
   Genes: OCPOBL_06535 or OCPOBL_08295 or OCPOBL_15640

15. (2-naphthyl)methanol:NAD+ oxidoreductase, EC 1.1.1.1
   NAD + (2-Naphthyl)methanol <=> H+ + NADH + 2-Naphthaldehyde  (cytosol)
   Genes: OCPOBL_06535 or OCPOBL_08295 or OCPOBL_15640

16. Trichloroethanol:NAD+ oxidoreductase, EC 1.1.1.1
   H+ + NADH + Chloral hydrate => H2O + NAD + Trichloroethanol  (cytosol)
   Genes: OCPOBL_06535 or OCPOBL_08295 or OCPOBL_15640

17. alcophosphamide:NAD+ oxidoreductase, EC 1.1.1.1
   H+ + NADH + Aldophosphamide <=> NAD + Alcophosphamide  (cytosol)
   Genes: OCPOBL_06535 or OCPOBL_08295 or OCPOBL_15640

18. 2-phenyl-1,3-propanediol monocarbamate:NAD+ oxidoreductase, EC 1.1.1.1
   NAD + 2-Phenyl-1,3-propanediol monocarbamate <=> H+ + NADH + 3-Carbamoyl-2-phenylpropionaldehyde  (cytosol)
   Genes: OCPOBL_06535 or OCPOBL_08295 or OCPOBL_15640

19. 4-hydroxy-5-phenyltetrahydro-1,3-oxazin-2-one:NAD+ oxidoreductase, EC 1.1.1.1
   NAD + 4-Hydroxy-5-phenyltetrahydro-1,3-oxazin-2-one <=> H+ + NADH + 5-Phenyl-1,3-oxazinane-2,4-dione  (cytosol)
   Genes: OCPOBL_06535 or OCPOBL_08295 or OCPOBL_15640

20. trans-3-Chloro-2-propene-1-ol:NAD+ oxidoreductase, EC 1.1.1.1
   NAD + trans-3-Chloro-2-propene-1-ol <=> H+ + NADH + 3-Chloroallyl aldehyde  (cytosol)
   Genes: OCPOBL_06535 or OCPOBL_08295 or OCPOBL_15640

21. cis-3-Chloro-2-propene-1-ol:NAD+ oxidoreductase, EC 1.1.1.1
   NAD + cis-3-Chloro-2-propene-1-ol <=> H+ + NADH + cis-3-Chloroallyl aldehyde  (cytosol)
   Genes: OCPOBL_06535 or OCPOBL_08295 or OCPOBL_15640

Genes: OCPOBL_06535, OCPOBL_08295, OCPOBL_15640, OCPOBL_05090, OCPOBL_06525, OCPOBL_02805, OCPOBL_03470, OCPOBL_10960